One subsystem of KBase model GCF_000306885.1, a genome-scale metabolic model of Wolbachia endosymbiont of Onchocerca ochengi: 11 reactions and 5 genes.
The model file names no subsystems; reactions are grouped by the subsystem or pathway that their identifiers have in BiGG, VMH, KEGG or MetaCyc, so a group may be only a fragment of its pathway.

- NAD + Dihydrolipolprotein <=> NADH + H+ + Lipoylprotein in the cytosol. dihydrolipoylprotein:NAD+ oxidoreductase (EC 1.8.1.4), encoded by WOO_RS03205.
- ATP + L-Aspartate <=> ADP + 4-Phospho-L-aspartate in the cytosol. ATP:L-aspartate 4-phosphotransferase (EC 2.7.2.4), encoded by WOO_RS02535.
- NADPH + H+ + 4-Phospho-L-aspartate => NADP + Phosphate + L-Aspartate4-semialdehyde in the cytosol. L-Aspartate-4-semialdehyde:NADP+ oxidoreductase (phosphorylating) (EC 1.2.1.11), encoded by WOO_RS01130.
- NADH + H+ + L-Aspartate4-semialdehyde => NAD + L-Homoserine in the cytosol. L-Homoserine:NAD+ oxidoreductase (EC 1.1.1.3), no gene assigned.
- ATP + L-Homoserine => ADP + H+ + O-Phospho-L-homoserine in the cytosol. ATP:L-homoserine O-phosphotransferase (EC 2.7.1.39), no gene assigned.
- H2O + O-Phospho-L-homoserine => Phosphate + L-Threonine in the cytosol. O-phospho-L-homoserine phosphate-lyase (adding water;L-threonine-forming) (EC 4.2.3.1, 4.2.99.2), no gene assigned.
- NH3 + Glyoxalate + 2 H+ + 2 Cytochrome c2+ => H2O + Glycine + 2 Cytochrome c3+ in the cytosol. Glycine:ferricytochrome-c oxidoreductase (deaminating) (EC 1.4.2.1), no gene assigned.
- H2O + Glycine + 5-10-Methylenetetrahydrofolate <=> L-Serine + Tetrahydrofolate in the cytosol. 5,10-Methylenetetrahydrofolate:glycine hydroxymethyltransferase (EC 2.1.2.1), encoded by WOO_RS01465.
- L-Serine + Indoleglycerol phosphate => H2O + L-Tryptophan + Glyceraldehyde3-phosphate in the cytosol. L-serine hydro-lyase [adding 1-C-(indol-3-yl)glycerol 3-phosphate; L-tryptophan and glyceraldehyde-3-phosphate-forming] (EC 4.2.1.20), no gene assigned.
- Glycine + H+ + Succinyl-CoA => CoA + CO2 + 5-Aminolevulinate in the cytosol. Succinyl-CoA:glycine C-succinyl-transferase(decarboxylating) (EC 2.3.1.37), encoded by WOO_RS01825.
- NH3 + Pyruvate => L-Serine in the cytosol. L-serine ammonia-lyase (EC 4.2.1.13, 4.3.1.17, 4.3.1.19), no gene assigned.

Subsystem: Glycine, serine and threonine metabolism